uracil degradation I (reductive) in an organism or community that the file does not name
Subsystem of R_gnavus (DriesClose/Validation-PaRMMoSaHN), a genome-scale metabolic model of an organism or community that the file does not name. It holds 6 reactions and 6 genes.

- NADP + Hydrouracil <-> H+ + NADPH + Uracil in the cytosol. 5,6-Dihydrouracil:NADP+ oxidoreductase (EC 1.3.1.2), encoded by (BPNJPA_01530 or BPNJPA_09005) and (BPNJPA_04975 or BPNJPA_11495 or BPNJPA_14565).
- NADP + Dihydrothymine <-> H+ + NADPH + Thymine in the cytosol. 5,6-Dihydrothymine:NADP+ oxidoreductase (EC 1.3.1.2), encoded by (BPNJPA_01530 or BPNJPA_09005) and (BPNJPA_04975 or BPNJPA_11495 or BPNJPA_14565).
- H2O + Hydrouracil -> H+ + 3-Ureidopropanoate in the cytosol. 5,6-Dihydrouracil amidohydrolase (EC 3.5.2.2), encoded by BPNJPA_03360.
- H2O + Dihydrothymine <-> H+ + 3-Ureidoisobutyrate in the cytosol. 5,6-Dihydrothymine amidohydrolase (EC 3.5.2.2), encoded by BPNJPA_03360.
- H+ + NADPH + 5-FU <-> NADP + 5-Fluorodihydrouracil in the cytosol. 5,6-dihydro-5-fluorouracil:NADP+ 5-oxidoreductase (EC 1.3.1.2), encoded by (BPNJPA_01530 or BPNJPA_09005) and (BPNJPA_04975 or BPNJPA_11495 or BPNJPA_14565).
- H2O + 5-Fluorodihydrouracil <-> H+ + 2-Fluoro-3-ureidopropionic acid in the cytosol. 5,6-dihydro-5-fluorouracil amidohydrolase (EC 3.5.2.2), encoded by BPNJPA_03360.